A KEGG organism pathway
Organism: Cobetia sp. 4B (Prokaryotes > Bacteria > other Gammaproteobacteria > Cobetia)
Projected from a reference pathway through KEGG orthologs, so not all of it need apply to this organism.

## Genes
  dnaQ (H2O77_08220): DNA polymerase III subunit epsilon [K02342; EC 2.7.7.7]
  H2O77_15030: 3'-5' exonuclease [K02342; EC 2.7.7.7]
  dnaE (H2O77_15915): DNA polymerase III subunit alpha [K02337; EC 2.7.7.7]
  dnaX (H2O77_14140): DNA polymerase III subunit gamma/tau [K02343; EC 2.7.7.7]
  H2O77_04485: DNA polymerase III subunit delta' [K02341; EC 2.7.7.7]
  H2O77_02980: DNA polymerase III subunit delta [K02340; EC 2.7.7.7]
  H2O77_01365: DNA polymerase III subunit chi [K02339; EC 2.7.7.7]
  dnaN (H2O77_00010): DNA polymerase III subunit beta [K02338; EC 2.7.7.7]
  dnaB (H2O77_01595): replicative DNA helicase [K02314; EC 5.6.2.3]
  H2O77_15395: DNA primase [K02316; EC 2.7.7.101]
  ssb (H2O77_05200): single-stranded DNA-binding protein [K03111]
  ssb (H2O77_16840): single-stranded DNA-binding protein [K03111]
  rnhA (H2O77_08215): ribonuclease HI [K03469; EC 3.1.26.4]
  rnhB (H2O77_15920): ribonuclease HII [K03470; EC 3.1.26.4]
  polA (H2O77_01080): DNA polymerase I [K02335; EC 2.7.7.7]
  ligA (H2O77_01860): NAD-dependent DNA ligase LigA [K01972; EC 6.5.1.2]

Name of this pathway: DNA replication - Cobetia sp. 4B
KEGG pathway cobb03030
Class: Genetic Information Processing > Replication and repair

A complex network of interacting proteins and enzymes is required for DNA replication. Generally, DNA replication follows a multistep enzymatic pathway. At the DNA replication fork, a DNA helicase (DnaB or MCM complex) precedes the DNA synthetic machinery and unwinds the duplex parental DNA in cooperation with the SSB or RPA. On the leading strand, replication occurs continuously in a 5 to 3 direction, whereas on the lagging strand, DNA replication occurs discontinuously by synthesis and joining of short Okazaki fragments. In prokaryotes, the leading strand replication apparatus consists of a DNA polymerase (pol III core), a sliding clamp (beta), and a clamp loader (gamma delta complex). The DNA primase (DnaG) is needed to form RNA primers. Normally, during replication of the lagging-strand DNA template, an RNA primer is removed either by an RNase H or by the 5 to 3 exonuclease activity of DNA pol I, and the DNA ligase joins the Okazaki fragments. In eukaryotes, three DNA polymerases (alpha, delta, and epsilon) have been identified. DNA primase forms a permanent complex with DNA polymerase alpha. PCNA and RFC function as a clamp and a clamp loader. FEN 1 and RNase H1 remove the RNA from the Okazaki fragments and DNA ligase I joins the DNA.
